Urea cycle in Oligella urethralis DNF00040
Subsystem of AGORA2 Oligella urethralis DNF00040, a genome-scale metabolic model of Oligella urethralis DNF00040, version 2.01. It holds 5 reactions and 5 genes.
Reactions are grouped by the subsystem they have in other AGORA2 strains.

1. N-acetylglutamate synthase, EC 2.3.1.1
   Acetyl-CoA + L-glutamate => N-acetyl-L-glutamate(2-) + CoA + H+  (cytoplasm)
   Genes: HMPREF2130_RS04520 or HMPREF2130_RS03495

2. N-acetyl-g-glutamyl-phosphate reductase, EC 1.2.1.38
   2-acetamido-5-oxopentanoate + NADP+ + phosphate <=> N-acetyl-L-gamma-glutamyl phosphate(3-) + H+ + NADPH  (cytoplasm)
   Genes: HMPREF2130_RS03680

3. L-Glutamate 5-Semialdehyde Dehydratase (Spontaneous)
   L-Glutamate 5-semialdehyde => 1-Pyrroline-5-carboxylate + H2O + H+  (cytoplasm)

4. ornithine carbamoyltransferase, EC 2.1.3.3
   Carbamoyl phosphate + Ornithine <=> L-citrulline + H+ + phosphate  (cytoplasm)
   Genes: HMPREF2130_RS08860

5. Ornithine Decarboxylase, EC 4.1.1.17
   H+ + Ornithine => CO2 + Putrescine  (cytoplasm)
   Genes: HMPREF2130_RS03410